# Cardiolipin Biosynthesis CL(8:0/i-12:0/16:0/18:0) (PW380061)

Organism: Homo sapiens
Category: Metabolic

## Summary
Cardiolipin (CL) is an important component of the inner mitochondrial membrane where it constitutes about 20% of the total lipid composition. It is essential for the optimal function of numerous enzymes that are involved in mitochondrial energy metabolism (Wikipedia). Cardiolipin biosynthesis occurs mainly in the mitochondria, but there also exists an alternative synthesis route for CDP-diacylglycerol that takes place in the endoplasmic reticulum. This second route may supplement this pathway. All membrane-localized enzymes are coloured dark green in the image. First, dihydroxyacetone phosphate (or glycerone phosphate) from glycolysis is used by the cytosolic enzyme glycerol-3-phosphate dehydrogenase [NAD(+)] to synthesize sn-glycerol 3-phosphate. Second, the mitochondrial outer membrane enzyme glycerol-3-phosphate acyltransferase esterifies an acyl-group to the sn-1 position of sn-glycerol 3-phosphate to form 1-acyl-sn-glycerol 3-phosphate (lysophosphatidic acid or LPA). Third, the enzyme 1-acyl-sn-glycerol-3-phosphate acyltransferase converts LPA into phosphatidic acid (PA or 1,2-diacyl-sn-glycerol 3-phosphate) by esterifying an acyl-group to the sn-2 position of the glycerol backbone. PA is then transferred to the inner mitochondrial membrane to continue cardiolipin synthesis. Fourth, magnesium-dependent phosphatidate cytidylyltransferase catalyzes the conversion of PA into CDP-diacylglycerol. Fifth, CDP-diacylglycerol--glycerol-3-phosphate 3-phosphatidyltransferase synthesizes phosphatidylglycerophosphate (PGP). Sixth, phosphatidylglycerophosphatase and protein-tyrosine phosphatase dephosphorylates PGP to form phosphatidylglycerol (PG). Last, cardiolipin synthase catalyzes the synthesis of cardiolipin by transferring a phosphatidyl group from a second CDP-diacylglycerol to PG. It requires a divalent metal cation cofactor.

## Reactions among these elements
1. Dihydroxyacetone phosphate + NADH => Glycerol 3-phosphate + NAD; enzyme: Glycerol-3-phosphate dehydrogenase [NAD(+)], cytoplasmic (GPD1)
2. Octanoyl-CoA + Glycerol 3-phosphate => Coenzyme A + LysoPA(8:0/0:0); enzyme: Glycerol-3-phosphate acyltransferase (GPAM)
3. LysoPA(8:0/0:0) + Isododecanoyl-CoA => Coenzyme A + PA(8:0/i-12:0); enzyme: 1-Acyl-sn-glycerol-3-phosphate acyltransferase epsilon

## Proteins
Glycerol-3-phosphate dehydrogenase [NAD(+)], cytoplasmic (GPD1, P21695); 1-Acyl-sn-glycerol-3-phosphate acyltransferase epsilon (AGPAT5, Q9NUQ2); Phosphatidate cytidylyltransferase 2 (CDS2, O95674); CDP-diacylglycerol--glycerol-3-phosphate 3-phosphatidyltransferase, mitochondrial (PGS1, Q32NB8); Phosphatidylglycerophosphatase and protein-tyrosine phosphatase 1 (PTPMT1, Q8WUK0); Cardiolipin synthase (CRLS1, Q9UJA2); Glycerol-3-phosphate acyltransferase

## Genes in the diagram
GPAM

## Metabolites
CDP-DG(16:0/18:0); Coenzyme A; Cytidine monophosphate; Cytidine triphosphate; Dihydroxyacetone phosphate; Glycerol 3-phosphate; Hydrogen Ion; Isododecanoyl-CoA; LysoPA(8:0/0:0); NAD; NADH; Octanoyl-CoA; PA(8:0/i-12:0); PG(16:0/16:0); Phosphate; Pyrophosphate; Water

## References
PMID 16678169, PMID 21173190, PMID 22409430, PMID 18238778